One subsystem of 4_gapfilling_aucome (AuReMe/MeneVal), a genome-scale metabolic model of an organism or community that the file does not name: 3 reactions and 6 genes.

1. Putative glutamate dehydrogenase
   L-glutamate + NAD+ + H2O <-> 2-oxoglutarate + ammonium + NADH + H+  (cytosol)
   Genes: c0018

2. Acetate CoA-transferase
   butanoyl-CoA + acetate <-> butanoate + acetyl-CoA  (cytosol)
   Genes: (c2765) or (c2764) or (c2089) or (c5024)

3. rxn02768
   (R)-2-hydroxyglutaryl-CoA -> H2O + (E)-glutaconyl-CoA  (cytosol)
   Genes: c5418

Genes: c0018, c2765, c2764, c2089, c5024, c5418

Subsystem: L-glutamate degradation XI (reductive Stickland reaction)